# Fatty acid metabolism - Sporosarcina ureilytica
KEGG pathway surl01212
Organism: Sporosarcina ureilytica (Prokaryotes > Bacteria > Bacilli > Sporosarcina)
The steps and any description are KEGG's general ones. This genome's genes are matched to them by orthology.
Class: Pathway map

Fatty acid biosynthesis, elongation (module M00083, complete in this genome)
1. Acetyl-[acyl-carrier protein] + Malonyl-[acyl-carrier protein] => Acetoacetyl-[acp]. Acetyl-[acyl-carrier protein] + Malonyl-[acyl-carrier protein] <=> Acetoacetyl-[acp] + CO2 + Acyl-carrier protein (R04355, EC 2.3.1.179). Catalysed by 3-oxoacyl-[acyl-carrier-protein] synthase II: BI350_13540, BI350_15070.
2. Acetoacetyl-[acp] => (3R)-3-Hydroxybutanoyl-[acyl-carrier protein]. (3R)-3-Hydroxybutanoyl-[acyl-carrier protein] + NADP+ <=> Acetoacetyl-[acp] + NADPH + H+ (R04533, EC 1.1.1.100). Catalysed by 3-oxoacyl-[acyl-carrier protein] reductase: BI350_07180, BI350_07935, BI350_08230, BI350_12170, BI350_14750.
3. (3R)-3-Hydroxybutanoyl-[acyl-carrier protein] => But-2-enoyl-[acyl-carrier protein]. (3R)-3-Hydroxybutanoyl-[acyl-carrier protein] <=> But-2-enoyl-[acyl-carrier protein] + H2O (R04428, EC 4.2.1.59). Catalysed by 3-hydroxyacyl-[acyl-carrier-protein] dehydratase: BI350_15515.
4. But-2-enoyl-[acyl-carrier protein] => Butyryl-[acp]. Butyryl-[acp] + NAD+ <=> But-2-enoyl-[acyl-carrier protein] + NADH + H+ (R04429, EC 1.3.1.9). Catalysed by enoyl-[acyl-carrier protein] reductase I: BI350_09550, BI350_10015. Alternatively: Butyryl-[acp] + NADP+ <=> But-2-enoyl-[acyl-carrier protein] + NADPH + H+ (R04430, EC 1.3.1.10, 1.3.1.104). Catalysed by enoyl-[acyl-carrier protein] reductase I: BI350_09550, BI350_10015; enoyl-[acyl-carrier protein] reductase III: BI350_04045.
5. Butyryl-[acp] + Malonyl-[acyl-carrier protein] => 3-Oxohexanoyl-[acp]. Butyryl-[acp] + Malonyl-[acyl-carrier protein] <=> 3-Oxohexanoyl-[acp] + CO2 + Acyl-carrier protein (R04952, EC 2.3.1.179). Catalysed by 3-oxoacyl-[acyl-carrier-protein] synthase II: BI350_13540, BI350_15070.
6. 3-Oxohexanoyl-[acp] => (3R)-3-Hydroxyhexanoyl-[acyl-carrier protein]. (3R)-3-Hydroxyhexanoyl-[acyl-carrier protein] + NADP+ <=> 3-Oxohexanoyl-[acp] + NADPH + H+ (R04953, EC 1.1.1.100). Catalysed by 3-oxoacyl-[acyl-carrier protein] reductase: BI350_07180, BI350_07935, BI350_08230, BI350_12170, BI350_14750.
7. (3R)-3-Hydroxyhexanoyl-[acyl-carrier protein] => trans-Hex-2-enoyl-[acp]. (3R)-3-Hydroxyhexanoyl-[acyl-carrier protein] <=> trans-Hex-2-enoyl-[acp] + H2O (R04954, EC 4.2.1.59). Catalysed by 3-hydroxyacyl-[acyl-carrier-protein] dehydratase: BI350_15515.
8. trans-Hex-2-enoyl-[acp] => Hexanoyl-[acp]. Hexanoyl-[acp] + NAD+ <=> trans-Hex-2-enoyl-[acp] + NADH + H+ (R04955, EC 1.3.1.9). Catalysed by enoyl-[acyl-carrier protein] reductase I: BI350_09550, BI350_10015. Alternatively: Hexanoyl-[acp] + NADP+ <=> trans-Hex-2-enoyl-[acp] + NADPH + H+ (R04956, EC 1.3.1.10, 1.3.1.104). Catalysed by enoyl-[acyl-carrier protein] reductase I: BI350_09550, BI350_10015; enoyl-[acyl-carrier protein] reductase III: BI350_04045.
9. Hexanoyl-[acp] + Malonyl-[acyl-carrier protein] => 3-Oxooctanoyl-[acp]. Hexanoyl-[acp] + Malonyl-[acyl-carrier protein] <=> 3-Oxooctanoyl-[acp] + CO2 + Acyl-carrier protein (R04957, EC 2.3.1.179). Catalysed by 3-oxoacyl-[acyl-carrier-protein] synthase II: BI350_13540, BI350_15070.
10. 3-Oxooctanoyl-[acp] => (3R)-3-Hydroxyoctanoyl-[acyl-carrier protein]. (3R)-3-Hydroxyoctanoyl-[acyl-carrier protein] + NADP+ <=> 3-Oxooctanoyl-[acp] + NADPH + H+ (R04536, EC 1.1.1.100). Catalysed by 3-oxoacyl-[acyl-carrier protein] reductase: BI350_07180, BI350_07935, BI350_08230, BI350_12170, BI350_14750.
11. (3R)-3-Hydroxyoctanoyl-[acyl-carrier protein] => trans-Oct-2-enoyl-[acp]. (3R)-3-Hydroxyoctanoyl-[acyl-carrier protein] <=> trans-Oct-2-enoyl-[acp] + H2O (R04537, EC 4.2.1.59). Catalysed by 3-hydroxyacyl-[acyl-carrier-protein] dehydratase: BI350_15515.
12. trans-Oct-2-enoyl-[acp] => Octanoyl-[acp]. Octanoyl-[acp] + NAD+ <=> trans-Oct-2-enoyl-[acp] + NADH + H+ (R04958, EC 1.3.1.9). Catalysed by enoyl-[acyl-carrier protein] reductase I: BI350_09550, BI350_10015. Alternatively: Octanoyl-[acp] + NADP+ <=> trans-Oct-2-enoyl-[acp] + NADPH + H+ (R04959, EC 1.3.1.10, 1.3.1.104). Catalysed by enoyl-[acyl-carrier protein] reductase I: BI350_09550, BI350_10015; enoyl-[acyl-carrier protein] reductase III: BI350_04045.
13. Octanoyl-[acp] + Malonyl-[acyl-carrier protein] => 3-Oxodecanoyl-[acp]. Octanoyl-[acp] + Malonyl-[acyl-carrier protein] <=> 3-Oxodecanoyl-[acp] + CO2 + Acyl-carrier protein (R04960, EC 2.3.1.179). Catalysed by 3-oxoacyl-[acyl-carrier-protein] synthase II: BI350_13540, BI350_15070.
14. 3-Oxodecanoyl-[acp] => (3R)-3-Hydroxydecanoyl-[acyl-carrier protein]. (3R)-3-Hydroxydecanoyl-[acyl-carrier protein] + NADP+ <=> 3-Oxodecanoyl-[acp] + NADPH (R04534, EC 1.1.1.100). Catalysed by 3-oxoacyl-[acyl-carrier protein] reductase: BI350_07180, BI350_07935, BI350_08230, BI350_12170, BI350_14750.
15. (3R)-3-Hydroxydecanoyl-[acyl-carrier protein] => trans-Dec-2-enoyl-[acp]. (3R)-3-Hydroxydecanoyl-[acyl-carrier protein] <=> trans-Dec-2-enoyl-[acp] + H2O (R04535, EC 4.2.1.59). Catalysed by 3-hydroxyacyl-[acyl-carrier-protein] dehydratase: BI350_15515.
16. trans-Dec-2-enoyl-[acp] => Decanoyl-[acp]. Decanoyl-[acp] + NAD+ <=> trans-Dec-2-enoyl-[acp] + NADH + H+ (R04961, EC 1.3.1.9). Catalysed by enoyl-[acyl-carrier protein] reductase I: BI350_09550, BI350_10015. Alternatively: Decanoyl-[acp] + NADP+ <=> trans-Dec-2-enoyl-[acp] + NADPH + H+ (R04962, EC 1.3.1.10, 1.3.1.104). Catalysed by enoyl-[acyl-carrier protein] reductase I: BI350_09550, BI350_10015; enoyl-[acyl-carrier protein] reductase III: BI350_04045.
17. Decanoyl-[acp] + Malonyl-[acyl-carrier protein] => 3-Oxododecanoyl-[acp]. Decanoyl-[acp] + Malonyl-[acyl-carrier protein] <=> 3-Oxododecanoyl-[acp] + CO2 + Acyl-carrier protein (R04963, EC 2.3.1.179). Catalysed by 3-oxoacyl-[acyl-carrier-protein] synthase II: BI350_13540, BI350_15070.
18. 3-Oxododecanoyl-[acp] => (3R)-3-Hydroxydodecanoyl-[acyl-carrier protein]. (3R)-3-Hydroxydodecanoyl-[acyl-carrier protein] + NADP+ <=> 3-Oxododecanoyl-[acp] + NADPH + H+ (R04964, EC 1.1.1.100). Catalysed by 3-oxoacyl-[acyl-carrier protein] reductase: BI350_07180, BI350_07935, BI350_08230, BI350_12170, BI350_14750.
19. (3R)-3-Hydroxydodecanoyl-[acyl-carrier protein] => trans-Dodec-2-enoyl-[acp]. (3R)-3-Hydroxydodecanoyl-[acyl-carrier protein] <=> trans-Dodec-2-enoyl-[acp] + H2O (R04965, EC 4.2.1.59). Catalysed by 3-hydroxyacyl-[acyl-carrier-protein] dehydratase: BI350_15515.
20. trans-Dodec-2-enoyl-[acp] => Dodecanoyl-[acyl-carrier protein]. Dodecanoyl-[acyl-carrier protein] + NAD+ <=> trans-Dodec-2-enoyl-[acp] + NADH + H+ (R04724, EC 1.3.1.9). Catalysed by enoyl-[acyl-carrier protein] reductase I: BI350_09550, BI350_10015. Alternatively: Dodecanoyl-[acyl-carrier protein] + NADP+ <=> trans-Dodec-2-enoyl-[acp] + NADPH + H+ (R04725, EC 1.3.1.10, 1.3.1.104). Catalysed by enoyl-[acyl-carrier protein] reductase I: BI350_09550, BI350_10015; enoyl-[acyl-carrier protein] reductase III: BI350_04045.
21. Dodecanoyl-[acyl-carrier protein] + Malonyl-[acyl-carrier protein] => 3-Oxotetradecanoyl-[acp]. Dodecanoyl-[acyl-carrier protein] + Malonyl-[acyl-carrier protein] <=> 3-Oxotetradecanoyl-[acp] + CO2 + Acyl-carrier protein (R04726, EC 2.3.1.179). Catalysed by 3-oxoacyl-[acyl-carrier-protein] synthase II: BI350_13540, BI350_15070.
22. 3-Oxotetradecanoyl-[acp] => (3R)-3-Hydroxytetradecanoyl-[acyl-carrier protein]. (3R)-3-Hydroxytetradecanoyl-[acyl-carrier protein] + NADP+ <=> 3-Oxotetradecanoyl-[acp] + NADPH + H+ (R04566, EC 1.1.1.100). Catalysed by 3-oxoacyl-[acyl-carrier protein] reductase: BI350_07180, BI350_07935, BI350_08230, BI350_12170, BI350_14750.
23. (3R)-3-Hydroxytetradecanoyl-[acyl-carrier protein] => trans-Tetradec-2-enoyl-[acp]. (3R)-3-Hydroxytetradecanoyl-[acyl-carrier protein] <=> trans-Tetradec-2-enoyl-[acp] + H2O (R04568, EC 4.2.1.59). Catalysed by 3-hydroxyacyl-[acyl-carrier-protein] dehydratase: BI350_15515.
24. trans-Tetradec-2-enoyl-[acp] => Tetradecanoyl-[acp]. Tetradecanoyl-[acp] + NAD+ <=> trans-Tetradec-2-enoyl-[acp] + NADH + H+ (R04966, EC 1.3.1.9). Catalysed by enoyl-[acyl-carrier protein] reductase I: BI350_09550, BI350_10015. Alternatively: Tetradecanoyl-[acp] + NADP+ <=> trans-Tetradec-2-enoyl-[acp] + NADPH + H+ (R04967, EC 1.3.1.10, 1.3.1.104). Catalysed by enoyl-[acyl-carrier protein] reductase I: BI350_09550, BI350_10015; enoyl-[acyl-carrier protein] reductase III: BI350_04045.
25. Tetradecanoyl-[acp] + Malonyl-[acyl-carrier protein] => 3-Oxohexadecanoyl-[acp]. Tetradecanoyl-[acp] + Malonyl-[acyl-carrier protein] <=> 3-Oxohexadecanoyl-[acp] + CO2 + Acyl-carrier protein (R04968, EC 2.3.1.179). Catalysed by 3-oxoacyl-[acyl-carrier-protein] synthase II: BI350_13540, BI350_15070.
26. 3-Oxohexadecanoyl-[acp] => (3R)-3-Hydroxypalmitoyl-[acyl-carrier protein]. (3R)-3-Hydroxypalmitoyl-[acyl-carrier protein] + NADP+ <=> 3-Oxohexadecanoyl-[acp] + NADPH + H+ (R04543, EC 1.1.1.100). Catalysed by 3-oxoacyl-[acyl-carrier protein] reductase: BI350_07180, BI350_07935, BI350_08230, BI350_12170, BI350_14750.
27. (3R)-3-Hydroxypalmitoyl-[acyl-carrier protein] => trans-Hexadec-2-enoyl-[acp]. (3R)-3-Hydroxypalmitoyl-[acyl-carrier protein] <=> trans-Hexadec-2-enoyl-[acp] + H2O (R04544, EC 4.2.1.59). Catalysed by 3-hydroxyacyl-[acyl-carrier-protein] dehydratase: BI350_15515.
28. trans-Hexadec-2-enoyl-[acp] => Hexadecanoyl-[acp]. Hexadecanoyl-[acp] + NAD+ <=> trans-Hexadec-2-enoyl-[acp] + NADH + H+ (R04969, EC 1.3.1.9). Catalysed by enoyl-[acyl-carrier protein] reductase I: BI350_09550, BI350_10015. Alternatively: Hexadecanoyl-[acp] + NADP+ <=> trans-Hexadec-2-enoyl-[acp] + NADPH + H+ (R04970, EC 1.3.1.10, 1.3.1.104). Catalysed by enoyl-[acyl-carrier protein] reductase I: BI350_09550, BI350_10015; enoyl-[acyl-carrier protein] reductase III: BI350_04045.

beta-Oxidation (module M00087, complete in this genome)
1. Palmitoyl-CoA => trans-Hexadec-2-enoyl-CoA. Palmitoyl-CoA + FAD <=> trans-Hexadec-2-enoyl-CoA + FADH2 (R01279, EC 1.3.8.7). Catalysed by acyl-CoA dehydrogenase: BI350_06125, BI350_07135, BI350_07175.
2. trans-Hexadec-2-enoyl-CoA <=> (S)-3-Hydroxyhexadecanoyl-CoA. (S)-3-Hydroxyhexadecanoyl-CoA <=> trans-Hexadec-2-enoyl-CoA + H2O (R04738, EC 4.2.1.17). Catalysed by enoyl-CoA hydratase: BI350_06915.
3. (S)-3-Hydroxyhexadecanoyl-CoA <=> 3-Oxopalmitoyl-CoA. (S)-3-Hydroxyhexadecanoyl-CoA + NAD+ <=> 3-Oxopalmitoyl-CoA + NADH + H+ (R04737, EC 1.1.1.35). Catalysed by 3-hydroxyacyl-CoA dehydrogenase: BI350_04790.
4. 3-Oxopalmitoyl-CoA <=> Tetradecanoyl-CoA + Acetyl-CoA. Tetradecanoyl-CoA + Acetyl-CoA <=> CoA + 3-Oxopalmitoyl-CoA (R03991, EC 2.3.1.16). Catalysed by acetyl-CoA acyltransferase: BI350_04795, BI350_06110.
5. Tetradecanoyl-CoA => trans-Tetradec-2-enoyl-CoA. Tetradecanoyl-CoA + FAD <=> trans-Tetradec-2-enoyl-CoA + FADH2 (R03990, EC 1.3.8.7). Catalysed by acyl-CoA dehydrogenase: BI350_06125, BI350_07135, BI350_07175.
6. trans-Tetradec-2-enoyl-CoA <=> (S)-3-Hydroxytetradecanoyl-CoA. (S)-3-Hydroxytetradecanoyl-CoA <=> trans-Tetradec-2-enoyl-CoA + H2O (R04740, EC 4.2.1.17). Catalysed by enoyl-CoA hydratase: BI350_06915.
7. (S)-3-Hydroxytetradecanoyl-CoA <=> 3-Oxotetradecanoyl-CoA. (S)-3-Hydroxytetradecanoyl-CoA + NAD+ <=> 3-Oxotetradecanoyl-CoA + NADH (R04739, EC 1.1.1.35). Catalysed by 3-hydroxyacyl-CoA dehydrogenase: BI350_04790.
8. 3-Oxotetradecanoyl-CoA <=> Lauroyl-CoA + Acetyl-CoA. Lauroyl-CoA + Acetyl-CoA <=> CoA + 3-Oxotetradecanoyl-CoA (R03858, EC 2.3.1.16). Catalysed by acetyl-CoA acyltransferase: BI350_04795, BI350_06110.
9. Lauroyl-CoA => 2-trans-Dodecenoyl-CoA. Lauroyl-CoA + FAD <=> 2-trans-Dodecenoyl-CoA + FADH2 (R03857, EC 1.3.8.7). Catalysed by acyl-CoA dehydrogenase: BI350_06125, BI350_07135, BI350_07175.
10. 2-trans-Dodecenoyl-CoA <=> (S)-3-Hydroxydodecanoyl-CoA. (S)-3-Hydroxydodecanoyl-CoA <=> 2-trans-Dodecenoyl-CoA + H2O (R04170, EC 4.2.1.17). Catalysed by enoyl-CoA hydratase: BI350_06915.
11. (S)-3-Hydroxydodecanoyl-CoA <=> 3-Oxododecanoyl-CoA. (S)-3-Hydroxydodecanoyl-CoA + NAD+ <=> 3-Oxododecanoyl-CoA + NADH + H+ (R04741, EC 1.1.1.35). Catalysed by 3-hydroxyacyl-CoA dehydrogenase: BI350_04790.
12. 3-Oxododecanoyl-CoA <=> Decanoyl-CoA + Acetyl-CoA. Decanoyl-CoA + Acetyl-CoA <=> CoA + 3-Oxododecanoyl-CoA (R04742, EC 2.3.1.16). Catalysed by acetyl-CoA acyltransferase: BI350_04795, BI350_06110.
13. Decanoyl-CoA => trans-Dec-2-enoyl-CoA. Decanoyl-CoA + FAD <=> trans-Dec-2-enoyl-CoA + FADH2 (R04754, EC 1.3.8.7). Catalysed by acyl-CoA dehydrogenase: BI350_06125, BI350_07135, BI350_07175.
14. trans-Dec-2-enoyl-CoA <=> (S)-Hydroxydecanoyl-CoA. (S)-Hydroxydecanoyl-CoA <=> trans-Dec-2-enoyl-CoA + H2O (R04744, EC 4.2.1.17). Catalysed by enoyl-CoA hydratase: BI350_06915.
15. (S)-Hydroxydecanoyl-CoA <=> 3-Oxodecanoyl-CoA. (S)-Hydroxydecanoyl-CoA + NAD+ <=> 3-Oxodecanoyl-CoA + NADH + H+ (R04743, EC 1.1.1.35). Catalysed by 3-hydroxyacyl-CoA dehydrogenase: BI350_04790.
16. 3-Oxodecanoyl-CoA <=> Octanoyl-CoA + Acetyl-CoA. Octanoyl-CoA + Acetyl-CoA <=> CoA + 3-Oxodecanoyl-CoA (R03778, EC 2.3.1.16). Catalysed by acetyl-CoA acyltransferase: BI350_04795, BI350_06110.
17. Octanoyl-CoA => trans-Oct-2-enoyl-CoA. Octanoyl-CoA + FAD <=> trans-Oct-2-enoyl-CoA + FADH2 (R03777, EC 1.3.8.7). Catalysed by acyl-CoA dehydrogenase: BI350_06125, BI350_07135, BI350_07175.
18. trans-Oct-2-enoyl-CoA <=> (S)-3-Hydroxyoctanoyl-CoA. (S)-3-Hydroxyoctanoyl-CoA <=> trans-Oct-2-enoyl-CoA + H2O (R04746, EC 4.2.1.17). Catalysed by enoyl-CoA hydratase: BI350_06915.
19. (S)-3-Hydroxyoctanoyl-CoA <=> 3-Oxooctanoyl-CoA. (S)-3-Hydroxyoctanoyl-CoA + NAD+ <=> 3-Oxooctanoyl-CoA + NADH + H+ (R04745, EC 1.1.1.35). Catalysed by 3-hydroxyacyl-CoA dehydrogenase: BI350_04790.
20. 3-Oxooctanoyl-CoA <=> Hexanoyl-CoA + Acetyl-CoA. Hexanoyl-CoA + Acetyl-CoA <=> CoA + 3-Oxooctanoyl-CoA (R04747, EC 2.3.1.16). Catalysed by acetyl-CoA acyltransferase: BI350_04795, BI350_06110.
21. Hexanoyl-CoA => trans-Hex-2-enoyl-CoA. Hexanoyl-CoA + FAD <=> trans-Hex-2-enoyl-CoA + FADH2 (R04751, EC 1.3.8.1, 1.3.8.7). Catalysed by butyryl-CoA dehydrogenase: BI350_07825, BI350_15740; acyl-CoA dehydrogenase: BI350_06125, BI350_07135, BI350_07175.
22. trans-Hex-2-enoyl-CoA <=> (S)-Hydroxyhexanoyl-CoA. Reaction R04749. No gene is listed for this step.
23. (S)-Hydroxyhexanoyl-CoA <=> 3-Oxohexanoyl-CoA. (S)-Hydroxyhexanoyl-CoA + NAD+ <=> 3-Oxohexanoyl-CoA + NADH + H+ (R04748, EC 1.1.1.35). Catalysed by 3-hydroxyacyl-CoA dehydrogenase: BI350_04790.
24. 3-Oxohexanoyl-CoA <=> Butanoyl-CoA + Acetyl-CoA. Acetyl-CoA + Butanoyl-CoA <=> CoA + 3-Oxohexanoyl-CoA (R01177, EC 2.3.1.16, 2.3.1.9). Catalysed by acetyl-CoA C-acetyltransferase: BI350_03410, BI350_07195, BI350_07210, BI350_12025, BI350_15755; acetyl-CoA acyltransferase: BI350_04795, BI350_06110.
25. Butanoyl-CoA <=> Crotonoyl-CoA. Butanoyl-CoA + FAD <=> FADH2 + Crotonoyl-CoA (R01175, EC 1.3.8.1, 1.3.8.7). Catalysed by butyryl-CoA dehydrogenase: BI350_07825, BI350_15740; acyl-CoA dehydrogenase: BI350_06125, BI350_07135, BI350_07175.
26. Crotonoyl-CoA <=> (S)-3-Hydroxybutanoyl-CoA. (S)-3-Hydroxybutanoyl-CoA <=> Crotonoyl-CoA + H2O (R03026, EC 4.2.1.17). Catalysed by enoyl-CoA hydratase: BI350_06915.
27. (S)-3-Hydroxybutanoyl-CoA <=> Acetoacetyl-CoA. (S)-3-Hydroxybutanoyl-CoA + NAD+ <=> Acetoacetyl-CoA + NADH + H+ (R01975, EC 1.1.1.35). Catalysed by 3-hydroxyacyl-CoA dehydrogenase: BI350_04790.
28. Acetoacetyl-CoA <=> Acetyl-CoA. 2 Acetyl-CoA <=> CoA + Acetoacetyl-CoA (R00238, EC 2.3.1.16, 2.3.1.9). Catalysed by acetyl-CoA C-acetyltransferase: BI350_03410, BI350_07195, BI350_07210, BI350_12025, BI350_15755; acetyl-CoA acyltransferase: BI350_04795, BI350_06110.

Fatty acid biosynthesis, initiation (module M00082, complete in this genome)
1. Acetyl-CoA => Malonyl-CoA. ATP + Acetyl-CoA + HCO3- <=> ADP + Orthophosphate + Malonyl-CoA (R00742, EC 6.4.1.2). Catalysed by acetyl-CoA carboxylase, biotin carboxylase subunit: BI350_12975; acetyl-CoA carboxylase carboxyl transferase subunit alpha: BI350_06545; acetyl-CoA carboxylase carboxyl transferase subunit beta: BI350_06540; acetyl-CoA carboxylase biotin carboxyl carrier protein: BI350_09930, BI350_11825, BI350_12970.
2. Malonyl-CoA => Malonyl-[acyl-carrier protein]. Malonyl-CoA + Acyl-carrier protein <=> CoA + Malonyl-[acyl-carrier protein] (R01626, EC 2.3.1.39). Catalysed by [acyl-carrier-protein] S-malonyltransferase: BI350_12655.
3. From the substrate of step 1: Acetyl-CoA => Acetyl-[acyl-carrier protein]. Reaction R01624. No gene is listed for this step.
4. Acetyl-[acyl-carrier protein] + Malonyl-[acyl-carrier protein] => Acetoacetyl-[acp]. Reaction R04355 (BI350_13540, BI350_15070), as in step 1 of module M00083.
* Alternative to steps 3-4: Acetyl-CoA + Malonyl-[acyl-carrier protein] => Acetoacetyl-[acp]. Acetyl-CoA + Malonyl-[acyl-carrier protein] <=> Acetoacetyl-[acp] + CoA + CO2 (R10707, EC 2.3.1.180). Catalysed by 3-oxoacyl-[acyl-carrier-protein] synthase III: BI350_13545.

Further reactions
* Hexadecanoic acid => Palmitoyl-CoA. ATP + Hexadecanoic acid + CoA <=> AMP + Palmitoyl-CoA + Diphosphate (R01280, EC 6.2.1.3). Catalysed by long-chain-fatty-acid---CoA ligase: BI350_06100, BI350_06905, BI350_07170, BI350_13940.
* Hexadecanoyl-[acp] => 3-Oxostearoyl-[acp]. Hexadecanoyl-[acp] + Malonyl-[acyl-carrier protein] <=> 3-Oxostearoyl-[acp] + Acyl-carrier protein + CO2 (R07762, EC 2.3.1.179). Catalysed by 3-oxoacyl-[acyl-carrier-protein] synthase II: BI350_13540, BI350_15070.
* 3-Oxostearoyl-[acp] => (3R)-3-Hydroxyoctadecanoyl-[acyl-carrier protein]. 3-Oxostearoyl-[acp] + NADPH + H+ <=> (3R)-3-Hydroxyoctadecanoyl-[acyl-carrier protein] + NADP+ (R07763, EC 1.1.1.100). Catalysed by 3-oxoacyl-[acyl-carrier protein] reductase: BI350_07180, BI350_07935, BI350_08230, BI350_12170, BI350_14750.
* (3R)-3-Hydroxyoctadecanoyl-[acyl-carrier protein] => (2E)-Octadecenoyl-[acp]. (3R)-3-Hydroxyoctadecanoyl-[acyl-carrier protein] <=> (2E)-Octadecenoyl-[acp] + H2O (R07764, EC 2.3.1.-, 4.2.1.-). Catalysed by 3-hydroxyacyl-[acyl-carrier-protein] dehydratase: BI350_15515.
* (2E)-Octadecenoyl-[acp] => Octadecanoyl-[acyl-carrier protein]. (2E)-Octadecenoyl-[acp] + NADH + H+ <=> Octadecanoyl-[acyl-carrier protein] + NAD+ (R07765, EC 1.3.1.9). Catalysed by enoyl-[acyl-carrier protein] reductase I: BI350_09550, BI350_10015.

Modules complete in this genome
* beta-Oxidation, acyl-CoA synthesis (M00086)
* Fatty acid biosynthesis, initiation (M00082)
* Fatty acid biosynthesis, elongation (M00083)
* beta-Oxidation (M00087)
